A KEGG organism pathway
Organism: Schizosaccharomyces pombe (fission yeast) (Eukaryotes > Fungi > Ascomycetes > Schizosaccharomycetes)
Projected from a reference pathway through KEGG orthologs, so not all of it need apply to this organism.

Reactions:
  3-Carboxy-cis,cis-muconate => 2-Carboxy-2,5-dihydro-5-oxofuran-2-acetate. 2-Carboxy-2,5-dihydro-5-oxofuran-2-acetate <=> 3-Carboxy-cis,cis-muconate (R03307, EC 5.5.1.2). Catalysed by 3-carboxy-cis,cis-muconate cycloisomerase: SPOM_SPBC8E4.05C (2541238).
  6-Hydroxyhexanoic acid => Adipate semialdehyde. 6-Hydroxyhexanoic acid + NADP+ <=> Adipate semialdehyde + NADPH + H+ (R05231, EC 1.1.1.2). Catalysed by alcohol dehydrogenase (NADP+): SPOM_SPAC26F1.07 (2542088).
  1-Hydroxymethylnaphthalene => 1-Naphthaldehyde. 1-Hydroxymethylnaphthalene + NAD+ <=> 1-Naphthaldehyde + NADH + H+ (R06917, EC 1.1.1.1). Catalysed by S-(hydroxymethyl)glutathione dehydrogenase / alcohol dehydrogenase: fmd3 (2538802), fmd1 (2540073); alcohol dehydrogenase, propanol-preferring: adh1 (2538902); alcohol dehydrogenase: adh4 (2542714).
  (2-Naphthyl)methanol => 2-Naphthaldehyde. (2-Naphthyl)methanol + NAD+ <=> 2-Naphthaldehyde + NADH + H+ (R06927, EC 1.1.1.1). Catalysed by S-(hydroxymethyl)glutathione dehydrogenase / alcohol dehydrogenase: fmd3, fmd1; alcohol dehydrogenase, propanol-preferring: adh1; alcohol dehydrogenase: adh4.

Name of this pathway: Degradation of aromatic compounds - Schizosaccharomyces pombe (fission yeast)
KEGG pathway spo01220
Class: Pathway map

Microorganisms are known to be capable of degrading diverse chemical substances including man-made chemicals in the environment that are mostly aromatic compounds. This diagram illustrates combination patterns of reaction modules for biodegradation of aromatic compounds, consisting of three main types of ring dihydroxylation modules, followed by meta- or ortho-cleavage modules, together with an optional preprocessing module for converting methyl group to carboxyl group on the aromatic ring.
